One subsystem of genome2 (anttonalberdi/metadeep), a genome-scale metabolic model of an organism or community that the file does not name: 3 reactions and 1 gene.
The model file names no subsystems; reactions are grouped by the subsystem or pathway that their identifiers have in BiGG, VMH, KEGG or MetaCyc, so a group may be only a fragment of its pathway.

1. D-erythronate 4-kinase
   ATP + D-erythronate -> ADP + 4-phospho-D-erythronate + H+  (cytosol)
   Genes: NODE_54_length_149201_cov_45.837227_119

2. RXN-18598
   4-phospho-D-erythronate + NAD+ -> 3-dehydro-4-phospho-D-erythronate + NADH + H+  (cytosol)

3. RXN-18589
   3-dehydro-4-phospho-D-erythronate + H+ -> glycerone phosphate + CO2  (cytosol)

Subsystem: D-erythronate degradation I